Reactions with no subsystem in Streptococcus pneumoniae (strain ATCC BAA-255 / R6) (part 4 of 4)
Subsystem of Path2Models BMID000000140307, a genome-scale metabolic model of Streptococcus pneumoniae (strain ATCC BAA-255 / R6). It holds 505 reactions and 301 genes.

- limit dextrin ⇌ a limit dextrin with short branches in the intracellular. MNXR63669_i (EC 2.4.1.25), encoded by MetaCyc_GJC8_1983_MONOMER.
- beta-D-glucose + alpha-maltotetraose ⇌ alpha-maltotriose + beta-maltose in the intracellular. MNXR39730_i (EC 2.4.1.25), encoded by MetaCyc_GJC8_1983_MONOMER.
- H2O + alpha-maltotriose ⇌ beta-maltose + alpha-D-glucose in the intracellular. MNXR39720_i (EC 3.2.1.20), encoded by MetaCyc_GJC8_960_MONOMER.
- starch + H2O ⇌ glucose + beta-maltose in the intracellular. MNXR61672_i (EC 3.2.1.1), encoded by MetaCyc_GJC8_254_MONOMER or MetaCyc_GJC8_1252_MONOMER.
- H2O + a dextran ⇌ glucose in the intracellular. MNXR61721_i (EC 3.2.1.70), encoded by MetaCyc_GJC8_317_MONOMER.
- linear maltodextrin + alpha-D-glucose ⇌ linear maltodextrin + beta-maltose in the intracellular. MNXR62566_i (EC 2.4.1.25), encoded by MetaCyc_GJC8_1983_MONOMER.
- linear maltodextrin + phosphate ⇌ linear maltodextrin + alpha-D-glucose 1-phosphate(2-) in the intracellular. 1,4-alpha-D-Glucan:orthophosphate alpha-D-glucosyltransferase (EC 2.4.1.1), encoded by MetaCyc_GJC8_1283_MONOMER or MetaCyc_GJC8_1982_MONOMER. KEGG R01821, R06050.
- beta-D-glucose 1-phosphate(2-) ⇌ alpha-D-glucose 1-phosphate(2-) in the intracellular. MNXR37313_i, no gene assigned.
- limit dextrin + alpha-D-glucose 1-phosphate(2-) ⇌ glycogen + phosphate in the intracellular. MNXR61973_i (EC 2.4.1.1), encoded by MetaCyc_GJC8_1283_MONOMER or MetaCyc_GJC8_1982_MONOMER.
- alpha-D-glucose ⇌ glycogen in the intracellular. MNXR61970_i (EC 2.4.1.18), encoded by MetaCyc_GJC8_1041_MONOMER.
- glycogen ⇌ a glucosylated glycogenin in the intracellular. MNXR22897_i (EC 2.4.1.18), no gene assigned.
- alpha-maltotetraose + alpha-D-glucose 1-phosphate(2-) ⇌ glycogen + phosphate in the intracellular. MNXR37145_i (EC 2.4.1.1), encoded by MetaCyc_GJC8_1283_MONOMER or MetaCyc_GJC8_1982_MONOMER.
- a long-linear glucan + phosphate ⇌ a long-linear glucan + alpha-D-glucose 1-phosphate(2-) in the intracellular. MNXR37629_i (EC 2.4.1.1), encoded by MetaCyc_GJC8_1283_MONOMER or MetaCyc_GJC8_1982_MONOMER.
- H2O + a long-linear glucan ⇌ a short glucan in the intracellular. MNXR22480_i (EC 3.2.1.1), encoded by MetaCyc_GJC8_254_MONOMER or MetaCyc_GJC8_1252_MONOMER.
- a long-linear glucan + alpha-D-glucose ⇌ a short glucan in the intracellular. MNXR22483_i (EC 2.4.1.25), encoded by MetaCyc_GJC8_1983_MONOMER.
- a large-branched glucan + H2O ⇌ a long-linear glucan in the intracellular. MNXR22479_i (EC 3.2.1.41), encoded by MetaCyc_GJC8_1037_MONOMER.
- a linear malto-oligosaccharide + phosphate ⇌ a linear malto-oligosaccharide + alpha-D-glucose 1-phosphate(2-) in the intracellular. MNXR37560_i (EC 2.4.1.1), encoded by MetaCyc_GJC8_1283_MONOMER or MetaCyc_GJC8_1982_MONOMER.
- alpha-D-glucose 1-phosphate(2-) ⇌ a debranched limit dextrin + phosphate in the intracellular. MNXR37839_i (EC 2.4.1.1), encoded by MetaCyc_GJC8_1283_MONOMER or MetaCyc_GJC8_1982_MONOMER.
- H2O + limit dextrin ⇌ alpha-maltotetraose + a debranched limit dextrin in the intracellular. MNXR63884_i (EC 3.2.1.33), encoded by MetaCyc_GJC8_254_MONOMER.
- alpha-maltotriose + alpha-D-glucose 1-phosphate(2-) ⇌ alpha-maltotetraose + phosphate in the intracellular. MNXR39737_i (EC 2.4.1.1), encoded by MetaCyc_GJC8_1283_MONOMER or MetaCyc_GJC8_1982_MONOMER.
- phosphate + alpha-D-glucose ⇌ alpha-D-glucose 1-phosphate(2-) + alpha-D-glucose in the intracellular. MNXR63885_i (EC 2.4.1.1), encoded by MetaCyc_GJC8_1283_MONOMER or MetaCyc_GJC8_1982_MONOMER.
- H2O + alpha-D-glucose ⇌ alpha-maltopentaose + alpha-D-glucose in the intracellular. MNXR61869_i (EC 3.2.1.1), encoded by MetaCyc_GJC8_254_MONOMER or MetaCyc_GJC8_1252_MONOMER.
- H2O + alpha-D-glucose ⇌ alpha-maltohexaose + alpha-D-glucose in the intracellular. MNXR61734_i (EC 3.2.1.1, 3.2.1.98), encoded by MetaCyc_GJC8_254_MONOMER or MetaCyc_GJC8_1252_MONOMER.
- ADP + alpha-D-glucose ⇌ ADP-D-glucose + alpha-D-glucose in the intracellular. MNXR61972_i (EC 2.4.1.21), encoded by MetaCyc_GJC8_1044_MONOMER.
- alpha-D-glucose ⇌ starch in the intracellular. MNXR63373_i (EC 2.4.1.18), encoded by MetaCyc_GJC8_1041_MONOMER.
- starch + H2O ⇌ a large-branched glucan in the intracellular. MNXR22478_i (EC 3.2.1.1), encoded by MetaCyc_GJC8_254_MONOMER or MetaCyc_GJC8_1252_MONOMER.
- H2O + pullulans ⇌ alpha-maltotriose in the intracellular. MNXR59098_i (EC 3.2.1.135, 3.2.1.41, 3.2.1.54), encoded by MetaCyc_GJC8_1037_MONOMER.
- alpha-maltotriose + glucan ⇌ D-glucopyranose + glucan in the intracellular. MNXR62592_i (EC 2.4.1.25), encoded by MetaCyc_GJC8_1983_MONOMER.
- H2O + linustatin ⇌ beta-D-glucose + linamarin in the intracellular. MNXR63103_i (EC 3.2.1.21), encoded by MetaCyc_GJC8_251_MONOMER or MetaCyc_GJC8_1884_MONOMER.
- H2O + (R)-4-hydroxymandelonitrile beta-D-glucoside ⇌ beta-D-glucose + hydrogen cyanide + 4-hydroxybenzaldehyde in the intracellular. MNXR63102_i (EC 3.2.1.21), encoded by MetaCyc_GJC8_251_MONOMER or MetaCyc_GJC8_1884_MONOMER.
- 2 beta-D-glucose ⇌ beta-cellobiose + H2O in the intracellular. cellobiose glucohydrolase (EC 3.2.1.108, 3.2.1.21, 3.2.1.74), encoded by MetaCyc_GJC8_251_MONOMER or MetaCyc_GJC8_1884_MONOMER. KEGG R06092.
- beta-D-glucose + a non glucosylated glucose acceptor ⇌ beta-D-glucoside + H2O in the intracellular. MNXR49061_i (EC 3.2.1.21), encoded by MetaCyc_GJC8_251_MONOMER or MetaCyc_GJC8_1884_MONOMER.
- H2O + cis-beta-D-glucosyl-2-hydroxycinnamate ⇌ beta-D-glucose + cis-2-coumarate in the intracellular. MNXR23025_i (EC 3.2.1.21), encoded by MetaCyc_GJC8_251_MONOMER or MetaCyc_GJC8_1884_MONOMER.
- H2O + neolinustatin ⇌ beta-D-glucose + lotaustralin in the intracellular. MNXR63104_i (EC 3.2.1.21), encoded by MetaCyc_GJC8_251_MONOMER or MetaCyc_GJC8_1884_MONOMER.
- H2O + beta-melibiose ⇌ beta-D-glucose + alpha-D-galactose in the intracellular. MNXR20123_i (EC 3.2.1.22), encoded by MetaCyc_GJC8_1727_MONOMER.
- beta-D-galactose ⇌ alpha-D-galactose in the intracellular. MNXR8754_i (EC 5.1.3.3, 5.1.3.-), encoded by MetaCyc_GJC8_72_MONOMER.
- stachyose + H2O ⇌ alpha-D-galactose + raffinose in the intracellular. MNXR21524_i (EC 3.2.1.22), encoded by MetaCyc_GJC8_1727_MONOMER.
- A + alpha-D-galactose ⇌ H2O + alpha-D-galactoside in the intracellular. MNXR62547_i (EC 3.2.1.22), encoded by MetaCyc_GJC8_1727_MONOMER.
- H(+) + alpha-D-galactose 1-phosphate(2-) + ADP ⇌ ATP + alpha-D-galactose in the intracellular. MNXR20373_i (EC 2.7.1.6), encoded by MetaCyc_GJC8_1682_MONOMER.
- 2 raffinose ⇌ sucrose + 1(F)-alpha-D-galactosylraffinose in the intracellular. MNXR7903_i (EC 2.4.1.166), encoded by MetaCyc_GJC8_1236_MONOMER.
- beta-D-fructofuranose + beta-D-glucose 6-phosphate(2-) ⇌ sucrose 6(F)-phosphate(2-) + H2O in the intracellular. MNXR19759_i (EC 3.2.1.26), encoded by MetaCyc_GJC8_1581_MONOMER or MetaCyc_GJC8_1631_MONOMER.
- H2O + methyl β-D-glucoside 6-phosphate ⇌ methanol + beta-D-glucose 6-phosphate(2-) in the intracellular. MNXR63976_i (EC 3.2.1.86), encoded by MetaCyc_GJC8_283_MONOMER or MetaCyc_GJC8_514_MONOMER.
- 2 H2O + XLLG xyloglucan oligosaccharide ⇌ 2 beta-D-galactose + XXXG xyloglucan oligosaccharide in the intracellular. MNXR22118_i (EC 3.2.1.23), encoded by MetaCyc_GJC8_66_MONOMER or MetaCyc_GJC8_572_MONOMER.
- H2O + XLXG xyloglucan oligosaccharide ⇌ beta-D-galactose + XXXG xyloglucan oligosaccharide in the intracellular. MNXR22117_i (EC 3.2.1.23), encoded by MetaCyc_GJC8_66_MONOMER or MetaCyc_GJC8_572_MONOMER.
- hyaluronate ⇌ 4-deoxy-beta-D-gluc-4-enuronosyl-(1->3)-N-acetyl-D-galactosamine in the intracellular. MNXR61981_i (EC 4.2.2.1), encoded by MetaCyc_GJC8_293_MONOMER.
- H(+) + 3-isopropenyl-6-oxoheptanoate ⇌ 7-hydroxy-4-isopropenyl-7-methyloxepan-2-one in the intracellular. MNXR24096_i (EC 1.14.13.105), no gene assigned.
- (S)-4,5-dihydroxypentane-2,3-dione ⇌ (2S,4S)-2-methyl-2,4-dihydroxydihydrofuran-3-one in the intracellular. MNXR20792_i, no gene assigned.
- H2O + (2S,4S)-2-methyl-2,4-dihydroxydihydrofuran-3-one ⇌ (2S,4S)-2-methyl-2,3,3,4-tetrahydroxytetrahydrofuran in the intracellular. MNXR20794_i, no gene assigned.
- H(+) + Fe(2+) + hydrogen peroxide ⇌ Fe(3+) + H2O + hydroxyl in the intracellular. MNXR62621_i, no gene assigned.
- H(+) + 8-oxo-dGTP ⇌ dGTP(3-) + hydroxyl in the intracellular. MNXR62372_i, no gene assigned.
- H(+) + 8-oxo-GTP ⇌ GTP + hydroxyl in the intracellular. MNXR62371_i, no gene assigned.
- H2O + dGTP(3-) + an oxidized flavodoxin ⇌ a reduced flavodoxin + GTP in the intracellular. MNXR24366_i, no gene assigned.
- H2O + dATP + an oxidized flavodoxin ⇌ ATP + a reduced flavodoxin in the intracellular. MNXR24365_i, no gene assigned.
- H2O + dCTP(3-) + an oxidized flavodoxin ⇌ a reduced flavodoxin + CTP(3-) in the intracellular. MNXR24363_i, no gene assigned.
- H2O + an oxidized flavodoxin + dUTP(3-) ⇌ UTP (3-) + a reduced flavodoxin in the intracellular. MNXR24364_i, no gene assigned.
- 2 Fe(2+) + 2 dioxygen ⇌ 2 Fe(3+) + 2 superoxide in the intracellular. MNXR22215_i, no gene assigned.
- 2 H(+) + 2 superoxide ⇌ hydrogen peroxide + dioxygen in the intracellular. superoxide:superoxide oxidoreductase (EC 1.15.1.1), encoded by MetaCyc_GJC8_681_MONOMER. KEGG R00275.
- H2O + GTP ⇌ H(+) + formate + 7,8-dihydroneopterin 3'-triphosphate(4-) in the intracellular. GTP 7,8-8,9-dihydrolase (EC 3.5.4.16), encoded by MetaCyc_GJC8_275_MONOMER. KEGG R00424.
- H(+) + N(2)-formyl-N(1)-(5-phospho-D-ribosyl)glycinamide(2-) + ADP + phosphate ⇌ ATP + formate + N(1)-(5-phospho-D-ribosyl)glycinamide(1-) in the intracellular. glycinamide ribonucleotide transformylase (EC 2.1.2.-), encoded by MetaCyc_GJC8_61_MONOMER. KEGG R06974.
- H2O + formyl-L-methionyl peptide ⇌ H(+) + formate + methionyl peptide in the intracellular. Formyl-L-methionyl peptide amidohydrolase (EC 3.5.1.88), encoded by MetaCyc_GJC8_1323_MONOMER or MetaCyc_GJC8_1421_MONOMER. KEGG R05635.
- ADP + an N10-formyl-tetrahydrofolate + phosphate ⇌ a tetrahydrofolate-glutamate + ATP + formate in the intracellular. MNXR22734_i (EC 6.3.4.3), encoded by MetaCyc_GJC8_1120_MONOMER.
- a tetrahydrofolate-glutamate + ATP + L-glutamate ⇌ a tetrahydrofolate-glutamate + ADP + phosphate in the intracellular. MNXR37108_i (EC 6.3.2.17), no gene assigned.
- N-acyl-D-glucosamine 6-phosphate ⇌ an N-acyl-D-mannosamine 6-phosphate in the intracellular. MNXR36979_i (EC 5.1.3.9), encoded by MetaCyc_GJC8_1209_MONOMER or MetaCyc_GJC8_1543_MONOMER.
- H(+) + guanosine 3',5'-bis(diphosphate) + AMP ⇌ ATP + GDP(2-) in the intracellular. MNXR55552_i (EC 2.7.6.5), encoded by MetaCyc_GJC8_1016_MONOMER or MetaCyc_GJC8_1501_MONOMER.
- H2O + dGDP + an oxidized NrdH glutaredoxin-like protein ⇌ GDP(2-) + a reduced NrdH glutaredoxin-like protein in the intracellular. MNXR63988_i (EC 1.17.4.-), no gene assigned.
- H2O + dADP + an oxidized NrdH glutaredoxin-like protein ⇌ ADP + a reduced NrdH glutaredoxin-like protein in the intracellular. MNXR63987_i (EC 1.17.4.-), no gene assigned.
- CDP + an oxidized NrdH glutaredoxin-like protein ⇌ H2O + dCDP + a reduced NrdH glutaredoxin-like protein in the intracellular. MNXR62119_i (EC 1.17.4.-), no gene assigned.
- UDP + a reduced NrdH glutaredoxin-like protein ⇌ H2O + dUDP + an oxidized NrdH glutaredoxin-like protein in the intracellular. MNXR63986_i (EC 1.17.4.-), no gene assigned.
- DNA combined with exogenous DNA to form a recombinational junction ⇌ resolution of recombinational junction formation of two intact strands in the intracellular. MNXR19655_i (EC 3.1.22.4), encoded by MetaCyc_GJC8_245_MONOMER.
- a tRNA pseudouridine38-40 ⇌ a tRNA uridine38-40 in the intracellular. MNXR48354_i (EC 5.4.99.12), encoded by MetaCyc_GJC8_1465_MONOMER.
- 3-methyladenine + a DNA containing a purinic site ⇌ a DNA with alkylated adenine + H2O in the intracellular. MNXR24216_i (EC 3.2.2.20), encoded by MetaCyc_GJC8_173_MONOMER.
- ADP + single-stranded DNA + phosphate ⇌ a supercoiled duplex DNA + ATP in the intracellular. MNXR63871_i, encoded by MetaCyc_GJC8_718_MONOMER or MetaCyc_GJC8_1007_MONOMER or MetaCyc_GJC8_1553_MONOMER or MetaCyc_GJC8_2074_MONOMER or MetaCyc_GJC8_2079_MONOMER.
- a DNA containing 6-O-methylguanine + peptidyl-cysteine ⇌ DNA (without 6-O-methylguanine) + a protein-S-methyl-L-cysteine in the intracellular. MNXR61487_i (EC 2.1.1.63), encoded by MetaCyc_GJC8_1330_MONOMER.
- (6R)-5,10-methenyltetrahydrofolate + ADP + phosphate ⇌ (6S)-5-formyltetrahydrofolate(2-) + ATP in the intracellular. MNXR2316_i (EC 6.3.3.2), encoded by MetaCyc_GJC8_1971_MONOMER.
- H2O + a protein-L-tyrosine phosphate ⇌ a [protein]-L-tyrosine + phosphate in the intracellular. MNXR20666_i (EC 3.1.3.48), encoded by MetaCyc_GJC8_1890_MONOMER.
- H2O + an N-acetyl-D-galactosalaminyl-[glycoprotein] ⇌ Polysaccharide + N-acetyl-beta-D-galactosamine in the intracellular. MNXR62415_i (EC 3.2.1.52), encoded by MetaCyc_GJC8_64_MONOMER.
- a cis-Δ3-decenoyl-[acp] ⇌ a trans-Δ2-decenoyl-[acp] in the intracellular. MNXR20037_i (EC 5.3.3.14), no gene assigned.
- an N-acetyl-β-D-hexosaminide + H2O ⇌ an N-acetyl-β-D-hexosamine + A in the intracellular. MNXR61712_i (EC 3.2.1.52), encoded by MetaCyc_GJC8_64_MONOMER.
- an insertion sequence element IS30 ⇌ an insertion sequence IS30 with integrated transposon in the intracellular. MNXR24206_i (EC 2.7.7.-), encoded by MetaCyc_GJC8_20_MONOMER or MetaCyc_GJC8_22_MONOMER or MetaCyc_GJC8_48_MONOMER or MetaCyc_GJC8_49_MONOMER or MetaCyc_GJC8_320_MONOMER or MetaCyc_GJC8_724_MONOMER or MetaCyc_GJC8_725_MONOMER or MetaCyc_GJC8_726_MONOMER or MetaCyc_GJC8_729_MONOMER or MetaCyc_GJC8_776_MONOMER or MetaCyc_GJC8_1000_MONOMER or MetaCyc_GJC8_1021_MONOMER or MetaCyc_GJC8_1049_MONOMER or MetaCyc_GJC8_1050_MONOMER or MetaCyc_GJC8_1380_MONOMER or MetaCyc_GJC8_1689_MONOMER or MetaCyc_GJC8_1878_MONOMER or MetaCyc_GJC8_1879_MONOMER.
- a tRNA pseudouridine32 ⇌ a tRNA uridine32 in the intracellular. MNXR9193_i (EC 5.4.99.28), encoded by MetaCyc_GJC8_841_MONOMER or MetaCyc_GJC8_1875_MONOMER.
- a 23S rRNA pseudouridine2457 ⇌ a 23S rRNA uridine2457 in the intracellular. MNXR9197_i (EC 5.4.99.20), encoded by MetaCyc_GJC8_841_MONOMER or MetaCyc_GJC8_1018_MONOMER or MetaCyc_GJC8_1875_MONOMER.
- a pseudouridine2605 in 23S rRNA ⇌ a 23S rRNA uridine2605 in the intracellular. MNXR9199_i (EC 5.4.99.22), encoded by MetaCyc_GJC8_841_MONOMER or MetaCyc_GJC8_1018_MONOMER or MetaCyc_GJC8_1703_MONOMER or MetaCyc_GJC8_1875_MONOMER.
- a 23S rRNA pseudouridine955/2504/2580 ⇌ a 23S rRNA uridine955/2504/2580 in the intracellular. MNXR21745_i (EC 5.4.99.24), encoded by MetaCyc_GJC8_841_MONOMER or MetaCyc_GJC8_1018_MONOMER or MetaCyc_GJC8_1875_MONOMER.
- a DNA containing a apyrimidinic site ⇌ a damaged DNA pyrimidine in the intracellular. MNXR24138_i (EC 4.2.99.18), encoded by MetaCyc_GJC8_1169_MONOMER.
- a 23S rRNA pseudouridine2604 ⇌ a uridine2604 in 23S rRNA in the intracellular. MNXR9198_i (EC 5.4.99.21), encoded by MetaCyc_GJC8_841_MONOMER or MetaCyc_GJC8_1018_MONOMER or MetaCyc_GJC8_1875_MONOMER.
- a 3'-terminal unsaturated sugar + a 5'-phosphopolynucleotide ⇌ a DNA containing abasic site in the intracellular. MNXR20028_i (EC 4.2.99.18), encoded by MetaCyc_GJC8_1169_MONOMER.
- a 23S rRNA pseudouridine1911/1915/1917 ⇌ a 23S rRNA uridine1911/1915/1917 in the intracellular. MNXR21744_i (EC 5.4.99.23), encoded by MetaCyc_GJC8_841_MONOMER or MetaCyc_GJC8_1018_MONOMER or MetaCyc_GJC8_1875_MONOMER.
- H2O + 1,2-diacyl-sn-glycerol 3-diphosphate ⇌ H(+) + a 1,2-diacylglycerol-3-phosphate + phosphate in the intracellular. 1,2-diacyl-sn-glycerol-3-diphosphate phosphohydrolase (EC 3.1.3.81), encoded by MetaCyc_GJC8_442_MONOMER or MetaCyc_GJC8_1768_MONOMER. KEGG R09644.
- H2O + Asn-tRNA(Asn) ⇌ 2 H(+) + L-asparagine zwitterion + tRNA(Asn) in the intracellular. MNXR62606_i (EC 3.1.1.29), encoded by MetaCyc_GJC8_5_MONOMER.
- H2O + N-substituted aminoacyl-tRNA ⇌ an N-substituted amino acid + polynucleotide in the intracellular. MNXR61873_i (EC 3.1.1.29), encoded by MetaCyc_GJC8_5_MONOMER.
- ATP + double-stranded DNA ⇌ a negatively supercoiled DNA + ADP + phosphate in the intracellular. MNXR61838_i (EC 5.99.1.3), encoded by MetaCyc_GJC8_722_MONOMER or MetaCyc_GJC8_1110_MONOMER.
- a negatively supercoiled DNA ⇌ a relaxed DNA in the intracellular. MNXR20040_i (EC 5.99.1.2), encoded by MetaCyc_GJC8_763_MONOMER or MetaCyc_GJC8_764_MONOMER or MetaCyc_GJC8_1153_MONOMER.
- H(+) + 2,4-dinitrophenyl-S-glutathione + Cl(-) ⇌ 1-chloro-2,4-dinitrobenzene + glutathione in the intracellular. MNXR61974_i (EC 2.5.1.18), encoded by MetaCyc_GJC8_1422_MONOMER.
- 2 glutathione + an oxidized glutaredoxin ⇌ glutathione disulfide(2-) + a reduced glutaredoxin in the intracellular. MNXR20655_i (EC 1.8.4.-), no gene assigned.
- glutathione + 4-hydroxynon-2-enal ⇌ 4-hydroxy-2-nonenal-glutathione conjugate in the intracellular. MNXR63158_i (EC 2.5.1.18), encoded by MetaCyc_GJC8_1422_MONOMER.
- glutathione + RX ⇌ HX + a glutathione-toxin conjugate in the intracellular. MNXR20437_i (EC 2.5.1.18), encoded by MetaCyc_GJC8_1422_MONOMER.
- sn-glycerol 1-phosphate(2-) + a diacylglycerol prolipoprotein ⇌ a prolipoprotein + sn-glycerol 3-phosphate(2-) in the intracellular. MNXR63856_i, encoded by MetaCyc_GJC8_1282_MONOMER.
- hexadecanedioyl-CoA: C37H60N7O19P3S + sn-glycerol 3-phosphate(2-) ⇌ CoA + 1-C16:0-DCA-2-LPA: C19H35O9P in the intracellular. RXN-13805, encoded by MetaCyc_GJC8_44_MONOMER or MetaCyc_GJC8_762_MONOMER.
- fragments of immunoglobulin IgA1 ⇌ an immunoglobulin IgA1 in the intracellular. MNXR19936_i (EC 3.4.24.13), encoded by MetaCyc_GJC8_1054_MONOMER.
- a 23S rRNA pseudouridine746 ⇌ a 23S rRNA uridine746 in the intracellular. MNXR9194_i (EC 5.4.99.29), encoded by MetaCyc_GJC8_1018_MONOMER.
- H2O + pullulans ⇌ panose in the intracellular. MNXR19728_i (EC 3.2.1.1, 3.2.1.133, 3.2.1.135, 3.2.1.54), encoded by MetaCyc_GJC8_960_MONOMER.
- single-stranded DNA ⇌ a short RNA Segment in the intracellular. MNXR63873_i (EC 2.7.7.-), encoded by MetaCyc_GJC8_990_MONOMER.
- H2O + a glycopeptide-D-mannosyl-N4-(N-acetyl-D-glucosaminyl)2-asparagine ⇌ a glycopeptide-D-mannosyl-N4-N-acetyl-D-glucosamine + N-acetyl-D-glucosamine-asparagine in the intracellular. MNXR61732_i (EC 3.2.1.96), encoded by MetaCyc_GJC8_448_MONOMER or MetaCyc_GJC8_878_MONOMER.
- peptidylproline (ω = 180) ⇌ peptidylproline (ω = 0) in the intracellular. MNXR49336_i (EC 5.2.1.8), encoded by MetaCyc_GJC8_686_MONOMER or MetaCyc_GJC8_1406_MONOMER or MetaCyc_GJC8_895_MONOMER.
- an AP(apurinic or apyrimidinic) site created by glycosylic bond cleavage ⇌ a damaged DNA (purine or pyrimidine) in the intracellular. MNXR24139_i (EC 3.2.2.23), encoded by MetaCyc_GJC8_883_MONOMER.
- a 16S rRNA pseudouridine516 ⇌ a 16S rRNA uridine516 in the intracellular. MNXR9196_i (EC 5.4.99.19), encoded by MetaCyc_GJC8_604_MONOMER.
- S-methyl-5-thio-D-ribulose 1-phosphate(2-) ⇌ 1-methylthio-xylulose 5-phosphate: C6H11O7PS in the intracellular. RXN-14006, no gene assigned.
- a DNA segment ⇌ a DNA segment in reverse orientation in the intracellular. MNXR24194_i (EC 5.99.1.-), encoded by MetaCyc_GJC8_455_MONOMER.
- double-stranded DNA ⇌ a 5'-phosphooligonucleotide in the intracellular. MNXR63859_i (EC 3.1.11.5), encoded by MetaCyc_GJC8_371_MONOMER.
- H(+) + pyrimidine nucleoside + phosphate ⇌ alpha-D-ribose 1-phosphate(2-) + pyrimidine nucleobase in the intracellular. MNXR62083_i (EC 2.4.2.2), encoded by MetaCyc_GJC8_751_MONOMER.
- purine ribonucleoside + phosphate ⇌ alpha-D-ribose 1-phosphate(2-) + purine nucleobase in the intracellular. MNXR37237_i (EC 2.4.2.1), encoded by MetaCyc_GJC8_741_MONOMER or MetaCyc_GJC8_745_MONOMER.
- a purine 2'-deoxyribonucleoside: + phosphate ⇌ purine nucleobase + 2-deoxy-alpha-D-ribose 1-phosphate(2-) in the intracellular. RXN-14029, encoded by MetaCyc_GJC8_741_MONOMER or MetaCyc_GJC8_745_MONOMER.
- purine ribonucleoside + arsenate(2-) ⇌ ribose-1-arsenate + purine nucleobase in the intracellular. MNXR37677_i (EC 2.4.2.1), encoded by MetaCyc_GJC8_741_MONOMER or MetaCyc_GJC8_745_MONOMER.
- H(+) + N-acetyl-D-glucosamine 6-phosphate + ADP ⇌ N-acetyl-beta-D-glucosamine + ATP in the intracellular. MNXR20567_i (EC 2.7.1.59), encoded by MetaCyc_GJC8_591_MONOMER.
- N-acetyl-beta-D-glucosamine + 1,6-anhydro-N-acetyl-beta-muramate ⇌ N-acetyl-β-D-glucosamine(anhydrous)-N-acetylmuramate + H2O in the intracellular. MNXR63890_i (EC 3.2.1.52), encoded by MetaCyc_GJC8_64_MONOMER.
- GlcNAc-1,6-anhMurNAc-L-Ala-γ-D-Glu-DAP-D-Ala + H2O ⇌ N-acetyl-β-D-glucosamine(anhydrous)-N-acetylmuramate + L-alanyl-gamma-D-glutamyl-meso-diaminopimelate-D-alanine in the intracellular. MNXR24228_i (EC 3.5.1.28), encoded by MetaCyc_GJC8_1790_MONOMER.
- (S)-4,5-dihydroxypentane-2,3-dione ⇌ (2R,4S)-2-methyl-2,4-dihydroxydihydrofuran-3-one in the intracellular. MNXR62124_i, no gene assigned.
- H2O + (2R,4S)-2-methyl-2,4-dihydroxydihydrofuran-3-one ⇌ (2R,4S)-2-methyltetrahydrofuran-2,3,3,4-tetrol in the intracellular. MNXR62125_i, no gene assigned.
- H2O + 4-hydroxy-2-nonenal-[Cys-Gly] conjugate ⇌ glycine + 4-hydroxy-2-nonenal-[L-Cys] conjugate in the intracellular. MNXR63160_i (EC 3.4.11.2), no gene assigned.
- S-alkyl-L-cysteine + glycine ⇌ a [Cys-Gly]-S-conjugate + H2O in the intracellular. MNXR36124_i (EC 3.4.11.2), encoded by MetaCyc_GJC8_713_MONOMER.
- H2O + 7H-purine ⇌ 2 H(+) + 8-hydroxypurine in the intracellular. MNXR23438_i, no gene assigned.
- H2O + 8-hydroxypurine ⇌ 6,8-dihydroxypurine in the intracellular. MNXR23439_i, no gene assigned.
- H2O + hypoxanthine ⇌ 6,8-dihydroxypurine in the intracellular. MNXR23436_i, no gene assigned.
- H2O + 6,8-dihydroxypurine ⇌ 4 H(+) + urate in the intracellular. MNXR63612_i, no gene assigned.
- cleaved repressor LexA ⇌ repressor LexA in the intracellular. MNXR19906_i (EC 3.4.21.88), encoded by MetaCyc_GJC8_1793_MONOMER.
- acetoacetate + butanoyl-CoA ⇌ butyrate + acetoacetyl-CoA in the intracellular. MNXR61623_i (EC 2.8.3.9), no gene assigned.
- H(+) + butyrate + 1,2-dibutyrin ⇌ tributyrin + H2O in the intracellular. MNXR10776_i (EC 3.1.1.13, 3.1.1.2, 3.1.1.3), no gene assigned.
- H2O + a dextran ⇌ a dextran fragment in the intracellular. MNXR61679_i (EC 3.2.1.11), encoded by MetaCyc_GJC8_1712_MONOMER.
- H2O + 4-coumaroyl-CoA ⇌ 3-(4-hydroxyphenyl)-3-hydroxy-propionyl-CoA in the intracellular. MNXR21330_i (EC 4.2.1.17), encoded by MetaCyc_GJC8_383_MONOMER.
- H2O + a trans-2-enoyl-CoA ⇌ a (3S)-3-hydroxyacyl-CoA in the intracellular. MNXR20333_i (EC 4.2.1.17, 4.2.1.74), encoded by MetaCyc_GJC8_383_MONOMER.
- a cis-2-enoyl-CoA + H2O ⇌ a (3R)-3-hydroxyacyl-CoA in the intracellular. MNXR22956_i (EC 4.2.1.17), encoded by MetaCyc_GJC8_383_MONOMER.
- H2O + a tRNA precursor ⇌ mature tRNA + a single-stranded oligoribonucleotide in the intracellular. MNXR61653_i (EC 3.1.26.11), encoded by MetaCyc_GJC8_598_MONOMER.
- glycine + L-tyrosine zwitterion + L-aspartate(1-) + L-lysinium(1+) + L-threonine zwitterion + L-isoleucine zwitterion + L-leucine zwitterion + L-valine zwitterion + L-argininium(1+) + L-asparagine zwitterion + glutamate(1-) + L-glutamine zwitterion + L-proline + L-histidine zwitterion + L-alanine zwitterion + L-serine + L-cysteine zwitterion + L-methionine zwitterion + L-phenylalanine + L-tryptophan zwitterion + AMP + GMP(3-) + CMP + UMP(2-) + dAMP + dGMP(2-) + dCMP(2-) + dTMP + glycogen + ATP → ADP + phosphate + biomass in the biomass. BIOMASS_REACTION, no gene assigned.
- H2O + beta-D-fructofuranoside ⇌ beta-D-fructofuranose + beta-D-fructofuranoside in the intracellular. MNXR63848_i (EC 3.2.1.26), encoded by MetaCyc_GJC8_1581_MONOMER or MetaCyc_GJC8_1631_MONOMER.
- polypeptide ⇌ 2 polypeptide in the intracellular. MNXR19827_i (EC 3.4.11.-, 3.4.11.2, 3.4.21.-), encoded by MetaCyc_GJC8_2114_MONOMER or MetaCyc_GJC8_713_MONOMER.
- ATP + protein polypeptide chain ⇌ a phosphoprotein + ADP in the intracellular. ATP:protein phosphotransferase (EC 2.7.1.13, 2.7.11.1, 2.7.11.10, 2.7.11.11, 2.7.11.12, 2.7.11.13, 2.7.11.17, 2.7.11.21, 2.7.11.22, 2.7.11.24, 2.7.11.25, 2.7.11.30, 2.7.11.8, 2.7.11.9, 2.7.12.1, 2.7.12.2), encoded by MetaCyc_GJC8_1283_MONOMER or MetaCyc_GJC8_1590_MONOMER. KEGG R00162.
- H2O + a phosphoprotein ⇌ protein polypeptide chain + phosphate in the intracellular. Phosphoprotein phosphohydrolase (EC 3.1.3.16), encoded by MetaCyc_GJC8_1094_MONOMER. KEGG R00164.
- ATP + an N10-formyl-tetrahydrofolate + L-glutamate ⇌ ADP + an N10-formyl-tetrahydrofolate + phosphate in the intracellular. MNXR37110_i (EC 6.3.2.17), no gene assigned.
- a 5,10-methylene-tetrahydrofolate + ATP + L-glutamate ⇌ a 5,10-methylene-tetrahydrofolate + ADP + phosphate in the intracellular. MNXR37935_i (EC 6.3.2.17), no gene assigned.